Organism: Homo sapiens
Category: Metabolic

Description:
A triglyceride (TG, triacylglycerol, TAG, or triacylglyceride) is an ester derived from glycerol and three fatty acids. Triglycerides are the main constituents of body fat in humans and other animals, as well as vegetable fat. They are also present in the blood to enable the bidirectional transference of adipose fat and blood glucose from the liver, and are a major component of human skin oils. (Wikipedia) De novo biosynthesis of triglycerides is also known as the phosphatidic acid pathway, and it is mainly associated with the liver and adipose tissue. All membrane-localized enzymes are coloured dark green in the image. First, dihydroxyacetone phosphate (or glycerone phosphate) from glycolysis is used by the cytosolic enzyme glycerol-3-phosphate dehydrogenase [NAD(+)] to synthesize sn-glycerol 3-phosphate. Second, the mitochondrial outer membrane enzyme glycerol-3-phosphate acyltransferase esterifies an acyl-group to the sn-1 position of sn-glycerol 3-phosphate to form 1-acyl-sn-glycerol 3-phosphate (lysophosphatidic acid or LPA). The next three steps are localized to the endoplasmic reticulum membrane. The enzyme 1-acyl-sn-glycerol-3-phosphate acyltransferase converts LPA into phosphatidic acid (1,2-diacyl-sn-glycerol 3-phosphate) by esterifying an acyl-group to the sn-2 position of the glycerol backbone. Next, magnesium-dependent phosphatidate phosphatase catalyzes the conversion of phosphatidic acid into diacylglycerol. Last, the enzyme diacylglycerol O-acyltransferase synthesizes triacylglycerol from diacylglycerol and a fatty acyl-CoA.

Proteins:
Glycerol-3-phosphate acyltransferase 1, mitochondrial (GPAM, Q9HCL2); Glycerol-3-phosphate dehydrogenase [NAD(+)], cytoplasmic (GPD1, P21695); 1-acyl-sn-glycerol-3-phosphate acyltransferase alpha (AGPAT1, Q99943); Diacylglycerol O-acyltransferase 1 (DGAT1, O75907); Phosphatidate phosphatase LPIN1 (LPIN1, Q14693)

Metabolites:
Adrenoyl-CoA; Clupanodonoyl-CoA; Coenzyme A; DG(22:5(7Z,10Z,13Z,16Z,19Z)/22:4(7Z,10Z,13Z,16Z)/0:0); Dihydroxyacetone phosphate; Glycerol 3-phosphate; Hydrogen Ion; LPA(22:5(7Z,10Z,13Z,16Z,19Z)/0:0); NAD; NADH; PA(22:5(7Z,10Z,13Z,16Z,19Z)/22:4(7Z,10Z,13Z,16Z)); Phosphate; TG(22:5(7Z,10Z,13Z,16Z,19Z)/22:4(7Z,10Z,13Z,16Z)/22:5(7Z,10Z,13Z,16Z,19Z)); Water

Steps:
1. NADH + Dihydroxyacetone phosphate + Hydrogen Ion => NAD + Glycerol 3-phosphate; catalyst: Glycerol-3-phosphate dehydrogenase [NAD(+)], cytoplasmic (GPD1)
2. Clupanodonoyl-CoA + Glycerol 3-phosphate => Coenzyme A + LPA(22:5(7Z,10Z,13Z,16Z,19Z)/0:0); catalyst: Glycerol-3-phosphate acyltransferase 1, mitochondrial (GPAM)
3. LPA(22:5(7Z,10Z,13Z,16Z,19Z)/0:0) + Adrenoyl-CoA => Coenzyme A + PA(22:5(7Z,10Z,13Z,16Z,19Z)/22:4(7Z,10Z,13Z,16Z)); catalyst: 1-acyl-sn-glycerol-3-phosphate acyltransferase alpha (AGPAT1)
4. Water + PA(22:5(7Z,10Z,13Z,16Z,19Z)/22:4(7Z,10Z,13Z,16Z)) => DG(22:5(7Z,10Z,13Z,16Z,19Z)/22:4(7Z,10Z,13Z,16Z)/0:0) + Phosphate; catalyst: Phosphatidate phosphatase LPIN1 (LPIN1)
5. Clupanodonoyl-CoA + DG(22:5(7Z,10Z,13Z,16Z,19Z)/22:4(7Z,10Z,13Z,16Z)/0:0) => Coenzyme A + TG(22:5(7Z,10Z,13Z,16Z,19Z)/22:4(7Z,10Z,13Z,16Z)/22:5(7Z,10Z,13Z,16Z,19Z)); catalyst: Diacylglycerol O-acyltransferase 1 (DGAT1)

Linked pathways:
Glycolysis via Dihydroxyacetone phosphate

References:
PMID 18238778, PMID 21873652, PMID 16214399, PMID 8944226, PMID 24549054, PMID 7772607, PMID 14702039, PMID 17974005

Pathway: De Novo Triacylglycerol Biosynthesis TG(22:5(7Z,10Z,13Z,16Z,19Z)/22:4(7Z,10Z,13Z,16Z)/22:5(7Z,10Z,13Z,16Z,19Z)) (SMP0026113, PW026988)